One subsystem of AGORA2 Clostridiaceae nov ERR2221345, a genome-scale metabolic model of Clostridiaceae nov ERR2221345, version 2.01: 7 reactions and 8 genes.

reaction | equation | compartment | EC | gene rule | PMID
Histidase | L-histidine => Ammonium + Urocanate | cytosol | 4.3.1.3 | ERR2221345.contigs.RAST.CDS.2198 | -
Urocanase | H2O + Urocanate => 4-Imidazolone-5-propanoate | cytosol | 4.2.1.49 | ERR2221345.contigs.RAST.CDS.421 | -
Imidazolonepropionase | 4-Imidazolone-5-propanoate + H2O => N-Formimidoyl-L-glutamate + H+ | cytosol | 3.5.2.7 | ERR2221345.contigs.RAST.CDS.2200 | -
formimidoylglutamase | N-Formimidoyl-L-glutamate + H2O + H+ => Formamide + L-glutamate | cytosol | 3.5.3.8 | ERR2221345.contigs.RAST.CDS.644 | -
histidinol-phosphatase | H2O + L-Histidinol phosphate => L-Histidinol + phosphate | cytosol | 3.1.3.15 | ERR2221345.contigs.RAST.CDS.2003 or ERR2221345.contigs.RAST.CDS.285 | -
Imidazole Acetaldeyde Dehydrogenase | H2O + imidazole-4-acetaldehyde + NAD+ => 2 H+ + imidazol-4-ylacetate + NADH | cytosol | 1.2.1.3 | ERR2221345.contigs.RAST.CDS.2126 | -
iad[c] amidohydrolase | H2O + Indole-3-acetamide => indole-3-acetate + Ammonium | cytosol | 3.5.1.4 | ERR2221345.contigs.RAST.CDS.992 | -

Genes: ERR2221345.contigs.RAST.CDS.644, ERR2221345.contigs.RAST.CDS.2198, ERR2221345.contigs.RAST.CDS.2003, ERR2221345.contigs.RAST.CDS.285, ERR2221345.contigs.RAST.CDS.2126, ERR2221345.contigs.RAST.CDS.992, ERR2221345.contigs.RAST.CDS.2200, ERR2221345.contigs.RAST.CDS.421

Subsystem: Histidine metabolism